Cardiolipin Biosynthesis CL(a-15:0/a-15:0/16:0/a-21:0) (SMP0591158)

Organism: Rattus norvegicus
Category: Metabolite Pathway / Metabolic
Propagated by homology from SMP0361112

Description
Cardiolipin (CL) is an important component of the inner mitochondrial membrane where it constitutes about 20% of the total lipid composition. It is essential for the optimal function of numerous enzymes that are involved in mitochondrial energy metabolism (Wikipedia). Cardiolipin biosynthesis occurs mainly in the mitochondria, but there also exists an alternative synthesis route for CDP-diacylglycerol that takes place in the endoplasmic reticulum. This second route may supplement this pathway. All membrane-localized enzymes are coloured dark green in the image. First, dihydroxyacetone phosphate (or glycerone phosphate) from glycolysis is used by the cytosolic enzyme glycerol-3-phosphate dehydrogenase [NAD(+)] to synthesize sn-glycerol 3-phosphate. Second, the mitochondrial outer membrane enzyme glycerol-3-phosphate acyltransferase esterifies an acyl-group to the sn-1 position of sn-glycerol 3-phosphate to form 1-acyl-sn-glycerol 3-phosphate (lysophosphatidic acid or LPA). Third, the enzyme 1-acyl-sn-glycerol-3-phosphate acyltransferase converts LPA into phosphatidic acid (PA or 1,2-diacyl-sn-glycerol 3-phosphate) by esterifying an acyl-group to the sn-2 position of the glycerol backbone. PA is then transferred to the inner mitochondrial membrane to continue cardiolipin synthesis. Fourth, magnesium-dependent phosphatidate cytidylyltransferase catalyzes the conversion of PA into CDP-diacylglycerol. Fifth, CDP-diacylglycerol--glycerol-3-phosphate 3-phosphatidyltransferase synthesizes phosphatidylglycerophosphate (PGP). Sixth, phosphatidylglycerophosphatase and protein-tyrosine phosphatase dephosphorylates PGP to form phosphatidylglycerol (PG). Last, cardiolipin synthase catalyzes the synthesis of cardiolipin by transferring a phosphatidyl group from a second CDP-diacylglycerol to PG. It requires a divalent metal cation cofactor.

References
PMID 15057822, PMID 22673903, PMID 15489334, PMID 15632090